NAD Metabolism in Clostridium pasteurianum DSM 525 ATCC 6013
Subsystem of EMBL GEMs Clostridium pasteurianum DSM 525 ATCC 6013, a genome-scale metabolic model of Clostridium pasteurianum DSM 525 ATCC 6013. It holds 6 reactions and 4 genes.
The model file names no subsystems; reactions are grouped by the subsystem or pathway that their identifiers have in BiGG, VMH, KEGG or MetaCyc, so a group may be only a fragment of its pathway.

1. Nicotinate-mononucleotide adenylyltransferase, EC 6.3.5.1
   ATP + Deamino-NAD+ + L-Glutamine + H2O => AMP + L-Glutamate + H+ + NAD+ + Diphosphate  (cytosol)
   Genes: AQ983_RS07810 [WP_003443459_1]

2. Nicotinamide ribonucleotide phosphohydrolase, EC 3.1.3.5
   H2O + NMN => Phosphate + N Ribosylnicotinamide C11H15N2O5  (cytosol)
   Genes: surE [WP_003446796_1]

3. Purine nucleoside phosphorylase, EC 2.4.2.1
   Phosphate + N Ribosylnicotinamide C11H15N2O5 <=> H+ + Nicotinamide + Alpha-D-Ribose 1-phosphate  (cytosol)
   Genes: AQ983_RS09385 [WP_003444257_1] or AQ983_RS09390 [WP_003444259_1]

4. Nucleotide phosphatase, EC 2.4.2.1
   H+ + Nicotinate + Alpha-D-Ribose 1-phosphate => Phosphate + Nicotinate D-ribonucleoside  (cytosol)
   Genes: AQ983_RS09390 [WP_003444259_1]

5. Nicotinate D-ribonucleotide synthase (ATP), EC 2.7.1.173
   ATP + Nicotinate D-ribonucleoside => ADP + H+ + Nicotinate D-ribonucleotide  (cytosol)

6. 5'-nucleotidase, EC 3.1.3.5
   H2O + Nicotinate D-ribonucleotide => Phosphate + Nicotinate D-ribonucleoside  (cytosol)
   Genes: surE [WP_003446796_1]

Genes: AQ983_RS07810, surE, AQ983_RS09390, AQ983_RS09385